maranas_iVS941_09292015.sbml3 (dengxiao01/model_contorl): Arginine and proline metabolism
Organism: Methanosarcina acetivorans C2A
10 reactions and 12 genes.
The model file names no subsystems; reactions are grouped by the subsystem or pathway that their identifiers have in BiGG, VMH, KEGG or MetaCyc, so a group may be only a fragment of its pathway.

1. mnxr102209c3, EC 4.1.1.17, 4.1.1.19, 4.1.1.86
   H(+) + L-ornithine -> putrescine + CO2  (cytoplasm)
   Genes: MA_RS14275
   Rhea 22964, 22965; KEGG R00670; MetaNetX MNXR102209

2. mnxr104541c3, EC 1.1.1.21, 1.2.1.16, 1.2.1.26, 1.2.1.79
   succinate semialdehyde + NADP(+) + H2O -> 2 H(+) + succinate + NADPH  (cytoplasm)
   Genes: MA_RS03690 or MA_RS07045 or MA_RS15015 or MA_RS21285
   Rhea 13213, 13214; KEGG R00714; MetaNetX MNXR104541

3. mnxr152033c3, EC 1.21.4.1, 1.4.1.12
   D-proline + (R)-dihydrolipoic acid <-> H(+) + (R)-lipoate + 5-aminopentanoate  (cytoplasm)
   Genes: pylD
   MetaNetX MNXR152033

4. mnxr188451c3, EC 2.4.2.28
   S-methyl-5'-thioadenosine + phosphate -> S-methyl-5-thio-alpha-D-ribose 1-phosphate + adenine  (cytoplasm)
   Genes: mtnP
   Rhea 11852, 11853; KEGG R01402; MetaNetX MNXR188451

5. mnxr190583c3, EC 4.1.1.19, 4.1.1.50
   (S)-S-adenosyl-L-methionine + H(+) <-> S-adenosyl 3-(methylsulfanyl)propylamine + CO2  (cytoplasm)
   Genes: MA_RS19520
   Rhea 15981, 15982; KEGG R00178; MetaNetX MNXR190583

6. mnxr95256c3, EC 2.7.2.8
   ATP + N-acetyl-L-glutamate -> N-acetyl-L-glutamyl 5-phosphate + ADP  (cytoplasm)
   Genes: argB
   Rhea 14629, 14630; KEGG R02649; MetaNetX MNXR95256

7. mnxr95530c3, EC 1.2.1.38
   N-acetyl-L-glutamate 5-semialdehyde + NADP(+) + phosphate <-> N-acetyl-L-glutamyl 5-phosphate + H(+) + NADPH  (cytoplasm)
   Genes: argC
   Rhea 21588, 21589; KEGG R03443; MetaNetX MNXR95530

8. mnxr95554c3, EC 3.5.3.1, 3.5.3.11
   agmatine + H2O -> urea + putrescine  (cytoplasm)
   Genes: speB
   Rhea 13929, 13930; KEGG R01157; MetaNetX MNXR95554

9. mnxr99898c3, EC 1.2.1.41
   NADH + L-glutamyl 5-phosphate + H(+) -> L-glutamate 5-semialdehyde + NAD(+) + phosphate  (cytoplasm)
   Genes: MA_RS21395
   MetaNetX MNXR99898

10. mnxr104540c3, EC 1.2.1.16, 1.2.1.24, 1.2.1.26, 1.2.1.3, 1.2.1.79, 1.2.1.88
   succinate semialdehyde + NAD(+) + H2O -> NADH + 2 H(+) + succinate  (cytoplasm)
   Genes: MA_RS03690 or MA_RS07045 or MA_RS15015 or MA_RS21285
   Rhea 13217, 13218; KEGG R00713; MetaNetX MNXR104540